Metabolic pathways - Salvelinus fontinalis (brook trout) (part 5 of 13)
KEGG pathway sfon01100
Organism: Salvelinus fontinalis (brook trout) (Eukaryotes > Animals > Fishes > other Teleostei)
The steps and any description are KEGG's general ones. This genome's genes are matched to them by orthology.

## Glycosaminoglycan biosynthesis, chondroitin sulfate backbone (module M00058, complete in this genome)
1. (Gal)2 (GlcA)1 (Xyl)1 (Ser)1 <=> (Gal)2 (GalNAc)1 (GlcA)1 (Xyl)1 (Ser)1. UDP-N-acetyl-D-galactosamine + G00157 <=> UDP + G00158 (R05929, EC 2.4.1.174). Catalysed by chondroitin sulfate N-acetylgalactosaminyltransferase 1/2: 129811307, 129818811, 129826728, csgalnact2 (129836106), 129853588.
2. (Gal)2 (GalNAc)1 (GlcA)1 (Xyl)1 (Ser)1 <=> (Gal)2 (GalNAc)1 (GlcA)2 (Xyl)1 (Ser)1. UDP-D-glucuronate + G00158 <=> UDP + G00159 (R05931, EC 2.4.1.226). Catalysed by chondroitin polymerizing factor: 129816357, 129821348; chondroitin polymerizing factor 2: 129822737, chpf2 (129859359); chondroitin sulfate synthase: chsy3 (129819042), 129834791, 129834795.
3. (Gal)2 (GalNAc)1 (GlcA)2 (Xyl)1 (Ser)1 <=> (Gal)2 (GalNAc)2 (GlcA)2 (Xyl)1 (Ser)1. UDP-N-acetyl-D-galactosamine + G00159 <=> UDP + G00160 (R05932, EC 2.4.1.175). Catalysed by chondroitin polymerizing factor: 129816357, 129821348; chondroitin sulfate synthase: chsy3, 129834791, 129834795.

## Glycosaminoglycan biosynthesis, heparan sulfate backbone (module M00059, complete in this genome)
1. (Gal)2 (GlcA)1 (Xyl)1 (Ser)1 <=> (Gal)2 (GlcA)1 (GlcNAc)1 (Xyl)1 (Ser)1. UDP-N-acetyl-D-glucosamine + G00157 <=> UDP + G00162 (R05930, EC 2.4.1.223). Catalysed by alpha-1,4-N-acetylglucosaminyltransferase EXTL2: extl2 (129823713); alpha-1,4-N-acetylglucosaminyltransferase EXTL3: 129817300, 129825450.
2. (Gal)2 (GlcA)1 (GlcNAc)1 (Xyl)1 (Ser)1 <=> (Gal)2 (GlcA)2 (GlcNAc)1 (Xyl)1 (Ser)1. UDP-D-glucuronate + G00162 <=> UDP + G00163 (R05935, EC 2.4.1.225). Catalysed by glucuronyl/N-acetylglucosaminyl transferase EXT1: 129817474, ext1b (129819629), ext1c (129819639), 129825105, 129831340, 129831344; glucuronyl/N-acetylglucosaminyl transferase EXT2: ext2 (129854394).
3. (Gal)2 (GlcA)2 (GlcNAc)1 (Xyl)1 (Ser)1 <=> (Gal)2 (GlcA)2 (GlcNAc)2 (Xyl)1 (Ser)1. UDP-N-acetyl-D-glucosamine + G00163 <=> UDP + G00164 (R05936, EC 2.4.1.224). Catalysed by alpha-1,4-N-acetylglucosaminyltransferase EXTL3: 129817300, 129825450.

## Creatine pathway (module M00047, complete in this genome)
1. L-Arginine <=> Guanidinoacetate. L-Arginine + Glycine <=> L-Ornithine + Guanidinoacetate (R00565, EC 2.1.4.1). Catalysed by glycine amidinotransferase: gatm (129834909).
2. Guanidinoacetate <=> Creatine. S-Adenosyl-L-methionine + Guanidinoacetate <=> S-Adenosyl-L-homocysteine + Creatine (R01883, EC 2.1.1.2). Catalysed by guanidinoacetate N-methyltransferase: 129810923, gamt (129867343).
3. Creatine <=> Phosphocreatine. ATP + Creatine <=> ADP + Phosphocreatine (R01881, EC 2.7.3.2). Catalysed by creatine kinase: ckba (129811771), 129812985, 129813637, 129817745, 129818721, 129824890, 129854946, 129862795; creatine kinase M-type: 129819731, 129822056, 129832211, zgc:172076 (129839613), 129868075.
4. Phosphocreatine <=> Creatinine. Phosphocreatine <=> Creatinine + Orthophosphate (R07420). Non-enzymatic.

## Proline biosynthesis, glutamate => proline (module M00015, complete in this genome)
1. L-Glutamate <=> L-Glutamyl 5-phosphate. ATP + L-Glutamate <=> ADP + L-Glutamyl 5-phosphate (R00239, EC 2.7.2.11). Catalysed by delta-1-pyrroline-5-carboxylate synthetase: 129829203, 129854027.
2. L-Glutamyl 5-phosphate <=> L-Glutamate 5-semialdehyde. L-Glutamate 5-semialdehyde + Orthophosphate + NADP+ <=> L-Glutamyl 5-phosphate + NADPH + H+ (R03313, EC 1.2.1.41). Catalysed by delta-1-pyrroline-5-carboxylate synthetase: 129829203, 129854027.
3. L-Glutamate 5-semialdehyde <=> (S)-1-Pyrroline-5-carboxylate. L-Glutamate 5-semialdehyde <=> (S)-1-Pyrroline-5-carboxylate + H2O (R03314). Non-enzymatic.
4. (S)-1-Pyrroline-5-carboxylate <=> L-Proline. Reaction R01251 (pycr1a, 129844337, 129844341, pycr3), as in step 3 of module M00972.

## Acylglycerol degradation (module M00098, complete in this genome)
1. Triacylglycerol <=> 1,2-Diacyl-sn-glycerol. Triacylglycerol + H2O <=> 1,2-Diacyl-sn-glycerol + Fatty acid (R02250, EC 3.1.1.3). Catalysed by bile salt-stimulated lipase: 129818503, 129863238; patatin-like phospholipase domain-containing protein 3: pnpla3 (129838816), 129865236, 129865238; patatin-like phospholipase domain-containing protein 2: 129829441, 129856192, 129861867; hepatic triacylglycerol lipase: lipca (129852804); endothelial lipase: 129826772, 129853006.
2. 1,2-Diacyl-sn-glycerol <=> 1-Acylglycerol. 1,2-Diacyl-sn-glycerol + H2O <=> 1-Acylglycerol + Fatty acid (R02687, EC 3.1.1.3). Catalysed by bile salt-stimulated lipase: 129818503, 129863238; patatin-like phospholipase domain-containing protein 3: pnpla3, 129865236, 129865238; patatin-like phospholipase domain-containing protein 2: 129829441, 129856192, 129861867; hepatic triacylglycerol lipase: lipca; endothelial lipase: 129826772, 129853006.
3. 1-Acylglycerol <=> Glycerol. 1-Acylglycerol + H2O <=> Glycerol + Fatty acid (R01351, EC 3.1.1.23). Catalysed by acylglycerol lipase: 129830314, 129860980; abhydrolase domain-containing protein 16A: 129838070, 129857574.

## Propanoyl-CoA metabolism, propanoyl-CoA => succinyl-CoA (module M00741, complete in this genome)
1. Propanoyl-CoA <=> (S)-Methylmalonyl-CoA. ATP + Propanoyl-CoA + HCO3- <=> ADP + Orthophosphate + (S)-Methylmalonyl-CoA (R01859, EC 6.4.1.3). Catalysed by propionyl-CoA carboxylase alpha subunit: pcca (129859990); propionyl-CoA carboxylase beta subunit: 129859776.
2. (S)-Methylmalonyl-CoA <=> (R)-Methylmalonyl-CoA. (R)-Methylmalonyl-CoA <=> (S)-Methylmalonyl-CoA (R02765, EC 5.1.99.1). Catalysed by methylmalonyl-CoA/ethylmalonyl-CoA epimerase: 129834398, mcee (129854322).
3. (R)-Methylmalonyl-CoA <=> Succinyl-CoA (R00833, EC 5.4.99.2). Catalysed by methylmalonyl-CoA mutase: mmut (129817180).

## UDP-Glc biosynthesis, Glc => UDP-Glc (module M00549, complete in this genome)
1. alpha-D-Glucose <=> alpha-D-Glucose 6-phosphate. Reaction R01786 (129818234, 129826536, 129828673, 129837207, 129839303, 129853478, hk1, hkdc1, 129826740, gck), as in step 1 of module M00001.
2. alpha-D-Glucose 6-phosphate <=> D-Glucose 1-phosphate. D-Glucose 1-phosphate <=> alpha-D-Glucose 6-phosphate (R00959, EC 5.4.2.2). Catalysed by phosphoglucomutase: 129814414, 129855526; phosphoglucomutase / phosphopentomutase: pgm2 (129854907).
3. D-Glucose 1-phosphate <=> UDP-glucose. UTP + D-Glucose 1-phosphate <=> Diphosphate + UDP-glucose (R00289, EC 2.7.7.9). Catalysed by UTP--glucose-1-phosphate uridylyltransferase: 129838540, 129839454, 129864879.

## Betaine biosynthesis, choline => betaine (module M00555, complete in this genome)
1. Choline <=> Betaine aldehyde. Choline + Acceptor <=> Betaine aldehyde + Reduced acceptor (R01025, EC 1.1.99.1). Catalysed by choline dehydrogenase: chdh (129830325).
2. Betaine aldehyde <=> Betaine. Betaine aldehyde + NAD+ + H2O <=> Betaine + NADH + 2 H+ (R02565, EC 1.2.1.8). Catalysed by aldehyde dehydrogenase family 7 member A1: aldh7a1. Alternatively: Betaine aldehyde + NADP+ + H2O <=> Betaine + NADPH + 2 H+ (R02566, EC 1.2.1.8). Catalysed by aldehyde dehydrogenase family 7 member A1: aldh7a1.

## Glycosphingolipid biosynthesis, ganglio series, LacCer => GT3 (module M00069, complete in this genome)
1. Lactosylceramide <=> GM3. CMP-N-acetylneuraminate + Lactosylceramide <=> CMP + GM3 (R05937, EC 2.4.3.9). Catalysed by lactosylceramide alpha-2,3-sialyltransferase (sialyltransferase 9): st3gal5 (129827584).
2. GM3 <=> GD3. CMP-N-acetylneuraminate + GM3 <=> CMP + GD3 (R05940, EC 2.4.3.8). Catalysed by alpha-N-acetylneuraminate alpha-2,8-sialyltransferase (sialyltransferase 8A): st8sia1 (129847205).
3. GD3 <=> GT3. CMP-N-acetylneuraminate + GD3 <=> CMP + GT3 (R05947, EC 2.4.3.8). Catalysed by alpha-N-acetyl-neuraminate alpha-2,8-sialyltransferase (sialyltransferase 8E): st8sia5 (129818175), 129863687; alpha-N-acetylneuraminate alpha-2,8-sialyltransferase (sialyltransferase 8A): st8sia1.

## Phosphatidylcholine (PC) biosynthesis, choline => PC (module M00090, complete in this genome)
1. Choline <=> Choline phosphate. ATP + Choline <=> ADP + Choline phosphate (R01021, EC 2.7.1.32). Catalysed by choline/ethanolamine kinase: chkb (129862230), 129862490, 129867078.
2. Choline phosphate <=> CDP-choline. CTP + Choline phosphate <=> Diphosphate + CDP-choline (R01890, EC 2.7.7.15). Catalysed by choline-phosphate cytidylyltransferase: 129814290, 129822959, pcyt1aa (129823881), 129832126, 129858997, 129863152.
3. CDP-choline <=> Phosphatidylcholine. CDP-choline + 1,2-Diacyl-sn-glycerol <=> CMP + Phosphatidylcholine (R01321, EC 2.7.8.2). Catalysed by diacylglycerol cholinephosphotransferase: 129838790, 129865008; choline/ethanolamine phosphotransferase: 129815906, 129830207, 129842928, 129860460.

## Phosphatidylcholine (PC) biosynthesis, PE => PC (module M00091, complete in this genome)
1. Phosphatidylethanolamine <=> Phosphatidyl-N-methylethanolamine. S-Adenosyl-L-methionine + Phosphatidylethanolamine <=> S-Adenosyl-L-homocysteine + Phosphatidyl-N-methylethanolamine (R02056, EC 2.1.1.17). Catalysed by phosphatidylethanolamine/phosphatidyl-N-methylethanolamine N-methyltransferase: pemt (129837452).
2. Phosphatidyl-N-methylethanolamine <=> Phosphatidyl-N-dimethylethanolamine. S-Adenosyl-L-methionine + Phosphatidyl-N-methylethanolamine <=> S-Adenosyl-L-homocysteine + Phosphatidyl-N-dimethylethanolamine (R03424, EC 2.1.1.71). Catalysed by phosphatidylethanolamine/phosphatidyl-N-methylethanolamine N-methyltransferase: pemt.
3. Phosphatidyl-N-dimethylethanolamine <=> Phosphatidylcholine. S-Adenosyl-L-methionine + Phosphatidyl-N-dimethylethanolamine <=> S-Adenosyl-L-homocysteine + Phosphatidylcholine (R01320, EC 2.1.1.71). Catalysed by phosphatidylethanolamine/phosphatidyl-N-methylethanolamine N-methyltransferase: pemt.

## Phosphatidylethanolamine (PE) biosynthesis, ethanolamine => PE (module M00092, complete in this genome)
1. Ethanolamine <=> Ethanolamine phosphate. ATP + Ethanolamine <=> ADP + Ethanolamine phosphate (R01468, EC 2.7.1.82). Catalysed by ethanolamine kinase: 129815596, 129849410, zgc:113516 (129862767), etnk1 (129865248); choline/ethanolamine kinase: chkb, 129862490, 129867078.
2. Ethanolamine phosphate <=> CDP-ethanolamine. CTP + Ethanolamine phosphate <=> Diphosphate + CDP-ethanolamine (R02038, EC 2.7.7.14). Catalysed by ethanolamine-phosphate cytidylyltransferase: 129833752, 129844350.
3. CDP-ethanolamine <=> Phosphatidylethanolamine. CDP-ethanolamine + 1,2-Diacyl-sn-glycerol <=> CMP + Phosphatidylethanolamine (R02057, EC 2.7.8.1). Catalysed by ethanolaminephosphotransferase: selenoi (129817823); choline/ethanolamine phosphotransferase: 129815906, 129830207, 129842928, 129860460.

## Glycogen biosynthesis, glucose-1P => glycogen/starch (module M00854, complete in this genome)
1. D-Glucose 1-phosphate <=> UDP-glucose. Reaction R00289 (129838540, 129839454, 129864879), as in step 3 of module M00549.
2. UDP-glucose <=> Amylose. UDP-glucose + Amylose <=> UDP + Amylose (R00292, EC 2.4.1.11). Catalysed by glycogen synthase: 129833981, 129833982, gys2 (129838429); glycogenin: 129823278, gyg2 (129840552), 129858928, 129859768.
3. From the substrate of step 1: D-Glucose 1-phosphate <=> ADP-glucose. Reaction R00948. No gene is listed for this step.
4. ADP-glucose <=> Amylose. Reaction R02421. No gene is listed for this step.
5. Amylose <=> Starch (R02110, EC 2.4.1.18). Catalysed by 1,4-alpha-glucan branching enzyme: 129822492, gbe1a (129864151).

## Betaine metabolism, animals, betaine => glycine (module M00974, complete in this genome)
1. Betaine <=> N,N-Dimethylglycine. Betaine + L-Homocysteine <=> N,N-Dimethylglycine + L-Methionine (R02821, EC 2.1.1.5). Catalysed by betaine-homocysteine S-methyltransferase: 129818244, 129863801.
2. N,N-Dimethylglycine <=> Sarcosine. N,N-Dimethylglycine + Tetrahydrofolate + Electron-transferring flavoprotein <=> Sarcosine + 5,10-Methylenetetrahydrofolate + Reduced electron-transferring flavoprotein (R01565, EC 1.5.8.4). Catalysed by dimethylglycine dehydrogenase: dmgdh (129818245).
3. Sarcosine <=> Glycine. Sarcosine + Tetrahydrofolate + Electron-transferring flavoprotein <=> Glycine + 5,10-Methylenetetrahydrofolate + Reduced electron-transferring flavoprotein (R00611, EC 1.5.8.3). Catalysed by sarcosine dehydrogenase: sardh (129818845).

## GPI-anchor remodeling (module M00983, complete in this genome)
1. C22970 <=> C22971. C22970 + H2O <=> C22971 + Hexadecanoic acid (R13398, EC 3.-.-.-). Catalysed by GPI inositol-deacylase: pgap1 (129821396).
2. C22971 <=> C22963. Reaction R13399. No gene is listed for this step.
3. C22963 <=> C22964. C22963 + H2O <=> C22964 + Unsaturated fatty acid (R13394, EC 3.1.1.-). Catalysed by post-GPI attachment to proteins factor 3: pgap3 (129854550).
4. C22964 <=> C22965. C22964 + Stearoyl-CoA <=> C22965 + CoA (R13396, EC 2.3.1.-). Catalysed by post-GPI attachment to proteins factor 2: 129832558, pgap2 (129868779).

## GDP-Man biosynthesis, Man => GDP-Man (module M01015, complete in this genome)
1. D-Mannose <=> D-Mannose 6-phosphate. ATP + D-Mannose <=> ADP + D-Mannose 6-phosphate (R01326, EC 2.7.1.1). Catalysed by hexokinase: 129818234, 129826536, 129828673, 129837207, 129839303, 129853478, hk1, hkdc1.
2. D-Mannose 6-phosphate <=> D-Mannose 1-phosphate (R01818, EC 5.4.2.8). Catalysed by phosphomannomutase: 129827318, pmm2 (129856051).
3. D-Mannose 1-phosphate <=> GDP-mannose. GTP + D-Mannose 1-phosphate <=> Diphosphate + GDP-mannose (R00885, EC 2.7.7.13). Catalysed by mannose-1-phosphate guanylyltransferase: gmppb (129815779), 129816359, gmppaa (129821352).

## GABA biosynthesis, eukaryotes, putrescine => GABA (module M00135, complete in this genome)
1. Putrescine <=> N-Acetylputrescine. Reaction R01156. No gene is listed for this step.
2. N-Acetylputrescine <=> N4-Acetylaminobutanal. N-Acetylputrescine + H2O + Oxygen <=> N4-Acetylaminobutanal + Ammonia + Hydrogen peroxide (R04025, EC 1.4.3.4). Catalysed by monoamine oxidase: maoa (129816132), si:ch211-127i16.2 (129818255), 129820871.
3. N4-Acetylaminobutanal <=> 4-Acetamidobutanoate. N4-Acetylaminobutanal + NAD+ + H2O <=> 4-Acetamidobutanoate + NADH + H+ (R05050, EC 1.2.1.3). Catalysed by aldehyde dehydrogenase (NAD+): 129822398, 129822399, aldh16a1 (129823531), 129827587, 129831638, 129837367, 129857315, aldh3a2b (129868800); aldehyde dehydrogenase family 9 member A1: aldh9a1a.1 (129810786), aldh9a1b (129813815); aldehyde dehydrogenase family 7 member A1: aldh7a1.
4. 4-Acetamidobutanoate <=> 4-Aminobutanoate. Reaction R01987. No gene is listed for this step.

## Lactosylceramide biosynthesis (module M00066, complete in this genome)
1. N-Acylsphingosine <=> Glucosylceramide. UDP-glucose + N-Acylsphingosine <=> UDP + Glucosylceramide (R01497, EC 2.4.1.80). Catalysed by ceramide glucosyltransferase: ugcg (129810547), 129818074.
2. Glucosylceramide <=> Lactosylceramide. Glucosylceramide + UDP-alpha-D-galactose <=> Lactosylceramide + UDP (R03354, EC 2.4.1.274). Catalysed by beta-1,4-galactosyltransferase 6: 129855469, b4galt6 (129869555); beta-1,4-galactosyltransferase 5: b4galt5 (129861478).

## Cholecalciferol biosynthesis (module M00103, complete in this genome)
1. 7-Dehydrocholesterol <=> Vitamin D3. 7-Dehydrocholesterol + hn <=> Vitamin D3 (R03311). Non-enzymatic.
2. Vitamin D3 <=> Calcidiol. Calcidiol + [Oxidized NADPH---hemoprotein reductase] + H2O <=> Vitamin D3 + [Reduced NADPH---hemoprotein reductase] + Oxygen (R03611, EC 1.14.14.24). Catalysed by vitamin D 25-hydroxylase: 129834598, 129854403.
3. Calcidiol <=> Calcitriol. Calcidiol + 2 Reduced adrenal ferredoxin + 2 H+ + Oxygen <=> Calcitriol + Oxidized adrenal ferredoxin + H2O (R03610, EC 1.14.15.18). Catalysed by calcidiol 1-monooxygenase (25-hydroxyvitamin D3 1alpha-hydroxylase): 129815414, 129846153.

## Sphingosine degradation (module M00100, complete in this genome)
1. Sphingosine <=> Sphingosine 1-phosphate. Sphingosine + ATP <=> Sphingosine 1-phosphate + ADP (R01926, EC 2.7.1.91). Catalysed by sphingosine kinase: 129825810, 129833290, 129837072, 129837938, 129839757, 129841892.
2. Sphingosine 1-phosphate <=> Ethanolamine phosphate. Sphingosine 1-phosphate <=> Ethanolamine phosphate + Hexadecenal (R06516, EC 4.1.2.27). Catalysed by sphinganine-1-phosphate aldolase: 129836109, 129853545.

## Glycosphingolipid biosynthesis, lacto-series, LacCer => Lc4Cer (module M00070, complete in this genome)
1. Lactosylceramide <=> Lc3Cer. UDP-N-acetyl-D-glucosamine + Lactosylceramide <=> UDP + Lc3Cer (R05971, EC 2.4.1.206). Catalysed by beta-1,3-N-acetylglucosaminyltransferase 5: 129810552, b3gnt5b (129814377), 129823771, 129855298.
2. Lc3Cer <=> Lc4Cer. UDP-D-galactose + Lc3Cer <=> UDP + Lc4Cer (R06006, EC 2.4.1.86). Catalysed by beta-1,3-galactosyltransferase 1: b3galt1b (129816306), 129821300, 129840229, 129859676; beta-1,3-galactosyltransferase 2: 129814393, 129834148, 129834959, 129834961, 129846377, 129846378, 129846597, 129846600, 129847633, 129847634, 129851307, 129851308, b3galt8 (129853779), 129855635, 129866509, 129869362.

## Glycogen degradation, glycogen => glucose-6P (module M00855, complete in this genome)
1. Starch <=> D-Glucose 1-phosphate. Starch + Orthophosphate <=> Amylose + D-Glucose 1-phosphate (R02111, EC 2.4.1.1). Catalysed by glycogen phosphorylase: pygl (129811316), 129813247, 129835098, pygb (129836233), pygma (129863349), 129865844, 129869052; glycogen debranching enzyme: 129814265, 129822890, agla (129823914).
2. D-Glucose 1-phosphate <=> D-Glucose 6-phosphate (R08639, EC 5.4.2.2). Catalysed by phosphoglucomutase: 129814414, 129855526.

## Lipoic acid biosynthesis, eukaryotes, octanoyl-ACP => dihydrolipoyl-H (module M00882, complete in this genome)
1. Octanoyl-[acp] <=> [Glycine cleavage system H]-N6-octanoyl-L-lysine. Octanoyl-[acp] + Glycine cleavage system H <=> [Glycine cleavage system H]-N6-octanoyl-L-lysine + Acyl-carrier protein (R12428, EC 2.3.1.181). Catalysed by lipoyl(octanoyl) transferase 2: 129821768.
2. [Glycine cleavage system H]-N6-octanoyl-L-lysine <=> Dihydrolipoylprotein. [Glycine cleavage system H]-N6-octanoyl-L-lysine + [Fe-S] cluster scaffold protein carrying a [4Fe-4S]2+ cluster + 2 S-Adenosyl-L-methionine + 2 Reduced [2Fe-2S] ferredoxin + 8 H+ <=> Dihydrolipoylprotein + [Fe-S] cluster scaffold protein + 2 Hydrogen sulfide + 4 Fe2+ + 2 L-Methionine + 2 5'-Deoxyadenosine + 2 Oxidized [2Fe-2S] ferredoxin (R12424, EC 2.8.1.8). Catalysed by lipoyl synthase: 129843303, lias (129843305).

## GDP-L-Fuc biosynthesis, GDP-Man => GDP-L-Fuc (module M01016, complete in this genome)
1. GDP-mannose <=> GDP-4-dehydro-6-deoxy-D-mannose. GDP-mannose <=> GDP-4-dehydro-6-deoxy-D-mannose + H2O (R00888, EC 4.2.1.47). Catalysed by GDPmannose 4,6-dehydratase: gmds (129869543).
2. GDP-4-dehydro-6-deoxy-D-mannose <=> GDP-L-fucose. GDP-L-fucose + NADP+ <=> GDP-4-dehydro-6-deoxy-D-mannose + NADPH + H+ (R05692, EC 1.1.1.271). Catalysed by GDP-L-fucose synthase: 129843018, 129843019, 129855473, 129862056, 129869549.

## GDP-L-Fuc biosynthesis, L-Fuc => GDP-L-Fuc (module M01001, complete in this genome)
1. L-Fucose <=> L-Fucose 1-phosphate. ATP + L-Fucose <=> ADP + L-Fucose 1-phosphate (R03161, EC 2.7.1.52). Catalysed by fucokinase: 129862873.
2. L-Fucose 1-phosphate <=> GDP-L-fucose. GTP + L-Fucose 1-phosphate <=> Diphosphate + GDP-L-fucose (R01951, EC 2.7.7.30). Catalysed by fucose-1-phosphate guanylyltransferase: 129811035.

## Bile acid biosynthesis, cholesterol => cholate/chenodeoxycholate (module M00104, partly present)
1. Cholesterol <=> 7alpha-Hydroxycholesterol. Cholesterol + Oxygen + [Reduced NADPH---hemoprotein reductase] <=> 7alpha-Hydroxycholesterol + [Oxidized NADPH---hemoprotein reductase] + H2O (R01463, EC 1.14.14.23). Catalysed by cholesterol 7alpha-monooxygenase: 129814604, 129823945.
2. 7alpha-Hydroxycholesterol <=> 7alpha-Hydroxycholest-4-en-3-one. 7alpha-Hydroxycholesterol + NAD+ <=> 7alpha-Hydroxycholest-4-en-3-one + NADH + H+ (R04263, EC 1.1.1.181). Catalysed by cholest-5-ene-3beta,7alpha-diol 3beta-dehydrogenase: 129833420, 129833572.
3. 7alpha-Hydroxycholest-4-en-3-one <=> 4-Cholesten-7alpha,12alpha-diol-3-one. 7alpha-Hydroxycholest-4-en-3-one + [Reduced NADPH---hemoprotein reductase] + Oxygen <=> 4-Cholesten-7alpha,12alpha-diol-3-one + [Oxidized NADPH---hemoprotein reductase] + H2O (R04826, EC 1.14.14.139). Catalysed by sterol 12-alpha-hydroxylase: 129813699, 129824170, 129824171.
4. 4-Cholesten-7alpha,12alpha-diol-3-one <=> 7alpha,12alpha-Dihydroxy-5beta-cholestan-3-one. 7alpha,12alpha-Dihydroxy-5beta-cholestan-3-one + NADP+ <=> 4-Cholesten-7alpha,12alpha-diol-3-one + NADPH + H+ (R04823, EC 1.3.1.3). Catalysed by 3-oxo-5-beta-steroid 4-dehydrogenase: 129862679.
5. 7alpha,12alpha-Dihydroxy-5beta-cholestan-3-one <=> 3alpha,7alpha,12alpha-Trihydroxy-5beta-cholestane. Reaction R04824 or R04825. No gene is listed for this step.
6. 3alpha,7alpha,12alpha-Trihydroxy-5beta-cholestane <=> 3alpha,7alpha,12alpha,26-Tetrahydroxy-5beta-cholestane. 3alpha,7alpha,12alpha-Trihydroxy-5beta-cholestane + Oxygen + 2 H+ + 2 Reduced adrenal ferredoxin <=> 3alpha,7alpha,12alpha,26-Tetrahydroxy-5beta-cholestane + H2O + 2 Oxidized adrenal ferredoxin (R04807, EC 1.14.15.15). Catalysed by cholestanetriol 26-monooxygenase: 129816387, 129821103, 129821374, 129840718, 129859605.
7. 3alpha,7alpha,12alpha,26-Tetrahydroxy-5beta-cholestane <=> 3alpha,7alpha,12alpha-Trihydroxy-5beta-cholestan-26-al (R08759, EC 1.14.15.15). Catalysed by cholestanetriol 26-monooxygenase: 129816387, 129821103, 129821374, 129840718, 129859605.
8. 3alpha,7alpha,12alpha-Trihydroxy-5beta-cholestan-26-al <=> 3alpha,7alpha,12alpha-Trihydroxy-5beta-cholestanoate. 3alpha,7alpha,12alpha-Trihydroxy-5beta-cholestan-26-al + Oxygen + 2 H+ + 2 Reduced adrenal ferredoxin <=> 3alpha,7alpha,12alpha-Trihydroxy-5beta-cholestanoate + H2O + 2 Oxidized adrenal ferredoxin (R08761, EC 1.14.15.15). Catalysed by cholestanetriol 26-monooxygenase: 129816387, 129821103, 129821374, 129840718, 129859605.
9. 3alpha,7alpha,12alpha-Trihydroxy-5beta-cholestanoate <=> (25R)-3alpha,7alpha,12alpha-Trihydroxy-5beta-cholestan-26-oyl-CoA. Reaction R08733. No gene is listed for this step.
10. (25R)-3alpha,7alpha,12alpha-Trihydroxy-5beta-cholestan-26-oyl-CoA <=> (25S)-3alpha,7alpha,12alpha-Trihydroxy-5beta-cholestan-26-oyl-CoA (R08734, EC 5.1.99.4). Catalysed by alpha-methylacyl-CoA racemase: amacr (129818694).
11. (25S)-3alpha,7alpha,12alpha-Trihydroxy-5beta-cholestan-26-oyl-CoA <=> (24E)-3alpha,7alpha,12alpha-Trihydroxy-5beta-cholest-24-enoyl-CoA. Reaction R08735. No gene is listed for this step.
12. (24E)-3alpha,7alpha,12alpha-Trihydroxy-5beta-cholest-24-enoyl-CoA <=> (24R,25R)-3alpha,7alpha,12alpha,24-Tetrahydroxy-5beta-cholestanoyl-CoA. (24R,25R)-3alpha,7alpha,12alpha,24-Tetrahydroxy-5beta-cholestanoyl-CoA <=> (24E)-3alpha,7alpha,12alpha-Trihydroxy-5beta-cholest-24-enoyl-CoA + H2O (R04813, EC 4.2.1.107). Catalysed by (3R)-3-hydroxyacyl-CoA dehydrogenase / 3a,7a,12a-trihydroxy-5b-cholest-24-enoyl-CoA hydratase / enoyl-CoA hydratase 2: hsd17b4.
13. (24R,25R)-3alpha,7alpha,12alpha,24-Tetrahydroxy-5beta-cholestanoyl-CoA <=> 3alpha,7alpha,12alpha-Trihydroxy-5beta-24-oxocholestanoyl-CoA. (24R,25R)-3alpha,7alpha,12alpha,24-Tetrahydroxy-5beta-cholestanoyl-CoA + NAD+ <=> 3alpha,7alpha,12alpha-Trihydroxy-5beta-24-oxocholestanoyl-CoA + NADH + H+ (R04812, EC 1.1.1.-). Catalysed by (3R)-3-hydroxyacyl-CoA dehydrogenase / 3a,7a,12a-trihydroxy-5b-cholest-24-enoyl-CoA hydratase / enoyl-CoA hydratase 2: hsd17b4.
14. 3alpha,7alpha,12alpha-Trihydroxy-5beta-24-oxocholestanoyl-CoA <=> Choloyl-CoA. Propanoyl-CoA + Choloyl-CoA <=> CoA + 3alpha,7alpha,12alpha-Trihydroxy-5beta-24-oxocholestanoyl-CoA (R03719, EC 2.3.1.176). Catalysed by sterol carrier protein 2: scp2a.
15. Choloyl-CoA <=> Cholic acid. Choloyl-CoA + H2O <=> Cholic acid + CoA (R07296, EC 3.1.2.27). Catalysed by acyl-CoA thioesterase 8: acot8 (129851350).
16. From the product of step 2: 7alpha-Hydroxycholest-4-en-3-one <=> 7alpha-Hydroxy-5beta-cholestan-3-one. 7alpha-Hydroxy-5beta-cholestan-3-one + NADP+ <=> 7alpha-Hydroxycholest-4-en-3-one + NADPH + H+ (R04817, EC 1.3.1.3). Catalysed by 3-oxo-5-beta-steroid 4-dehydrogenase: 129862679.
17. 7alpha-Hydroxy-5beta-cholestan-3-one <=> 3alpha,7alpha-Dihydroxy-5beta-cholestane. Reaction R04818 or R04819. No gene is listed for this step.
18. 3alpha,7alpha-Dihydroxy-5beta-cholestane <=> 3alpha,7alpha,26-Trihydroxy-5beta-cholestane. 3alpha,7alpha-Dihydroxy-5beta-cholestane + Oxygen + 2 H+ + 2 Reduced adrenal ferredoxin <=> 3alpha,7alpha,26-Trihydroxy-5beta-cholestane + H2O + 2 Oxidized adrenal ferredoxin (R04806, EC 1.14.15.15). Catalysed by cholestanetriol 26-monooxygenase: 129816387, 129821103, 129821374, 129840718, 129859605.
19. 3alpha,7alpha,26-Trihydroxy-5beta-cholestane <=> 3alpha,7alpha-Dihydroxy-5beta-cholestan-26-al (R08758, EC 1.14.15.15). Catalysed by cholestanetriol 26-monooxygenase: 129816387, 129821103, 129821374, 129840718, 129859605.
20. 3alpha,7alpha-Dihydroxy-5beta-cholestan-26-al <=> 3alpha,7alpha-Dihydroxy-5beta-cholestanate. 3alpha,7alpha-Dihydroxy-5beta-cholestan-26-al + Oxygen + 2 H+ + 2 Reduced adrenal ferredoxin <=> 3alpha,7alpha-Dihydroxy-5beta-cholestanate + H2O + 2 Oxidized adrenal ferredoxin (R08760, EC 1.14.15.15). Catalysed by cholestanetriol 26-monooxygenase: 129816387, 129821103, 129821374, 129840718, 129859605.
21. 3alpha,7alpha-Dihydroxy-5beta-cholestanate <=> (25R)-3alpha,7alpha-Dihydroxy-5beta-cholestanoyl-CoA. Reaction R08738. No gene is listed for this step.
22. (25R)-3alpha,7alpha-Dihydroxy-5beta-cholestanoyl-CoA <=> (25S)-3alpha,7alpha-Dihydroxy-5beta-cholestanoyl-CoA (R08739, EC 5.1.99.4). Catalysed by alpha-methylacyl-CoA racemase: amacr.
23. (25S)-3alpha,7alpha-Dihydroxy-5beta-cholestanoyl-CoA <=> (24E)-3alpha,7alpha-Dihydroxy-5beta-cholest-24-enoyl-CoA. Reaction R08740. No gene is listed for this step.
24. (24E)-3alpha,7alpha-Dihydroxy-5beta-cholest-24-enoyl-CoA <=> (24R,25R)-3alpha,7alpha,24-Trihydroxy-5beta-cholestanoyl-CoA. (24E)-3alpha,7alpha-Dihydroxy-5beta-cholest-24-enoyl-CoA + H2O <=> (24R,25R)-3alpha,7alpha,24-Trihydroxy-5beta-cholestanoyl-CoA (R04809, EC 4.2.1.107). Catalysed by (3R)-3-hydroxyacyl-CoA dehydrogenase / 3a,7a,12a-trihydroxy-5b-cholest-24-enoyl-CoA hydratase / enoyl-CoA hydratase 2: hsd17b4.
25. (24R,25R)-3alpha,7alpha,24-Trihydroxy-5beta-cholestanoyl-CoA <=> 3alpha,7alpha-Dihydroxy-5beta-24-oxocholestanoyl-CoA. (24R,25R)-3alpha,7alpha,24-Trihydroxy-5beta-cholestanoyl-CoA + NAD+ <=> 3alpha,7alpha-Dihydroxy-5beta-24-oxocholestanoyl-CoA + NADH + H+ (R04810, EC 1.1.1.-). Catalysed by (3R)-3-hydroxyacyl-CoA dehydrogenase / 3a,7a,12a-trihydroxy-5b-cholest-24-enoyl-CoA hydratase / enoyl-CoA hydratase 2: hsd17b4.
26. 3alpha,7alpha-Dihydroxy-5beta-24-oxocholestanoyl-CoA <=> Chenodeoxycholoyl-CoA. Propanoyl-CoA + Chenodeoxycholoyl-CoA <=> CoA + 3alpha,7alpha-Dihydroxy-5beta-24-oxocholestanoyl-CoA (R04811, EC 2.3.1.176). Catalysed by sterol carrier protein 2: scp2a.
27. Chenodeoxycholoyl-CoA <=> Chenodeoxycholate. Chenodeoxycholate + CoA <=> Chenodeoxycholoyl-CoA + H2O (R03974, EC 3.1.2.27). Catalysed by acyl-CoA thioesterase 8: acot8.

## Photorespiration (module M00532, partly present)
1. D-Ribulose 1,5-bisphosphate <=> 2-Phosphoglycolate + 3-Phospho-D-glycerate. Reaction R03140. No gene is listed for this step.
2. 2-Phosphoglycolate <=> Glycolate. 2-Phosphoglycolate + H2O <=> Glycolate + Orthophosphate (R01334, EC 3.1.3.18). Catalysed by phosphoglycolate phosphatase: pgp (129828940).
3. Glycolate + Oxygen <=> Glyoxylate + Hydrogen peroxide (R00475, EC 1.1.3.15). Catalysed by (S)-2-hydroxy-acid oxidase: hao1 (129812994), 129816871, 129821519.
4. Hydrogen peroxide => Oxygen. 2 Hydrogen peroxide <=> Oxygen + 2 H2O (R00009, EC 1.11.1.6). Catalysed by catalase: 129838928, cat (129862865).
5. From the product of step 3: Glyoxylate + L-Glutamate <=> 2-Oxoglutarate + Glycine. Glycine + 2-Oxoglutarate <=> Glyoxylate + L-Glutamate (R00372, EC 2.6.1.44). Catalysed by alanine-glyoxylate transaminase / (R)-3-amino-2-methylpropionate-pyruvate transaminase: agxt2 (129812391); alanine-glyoxylate transaminase / serine-glyoxylate transaminase / serine-pyruvate transaminase: agxtb (129814197), agxta (129867642).
Alternative to step 5: Glyoxylate <=> Glycine. L-Alanine + Glyoxylate <=> Pyruvate + Glycine (R00369, EC 2.6.1.44). Catalysed by alanine-glyoxylate transaminase / (R)-3-amino-2-methylpropionate-pyruvate transaminase: agxt2; alanine-glyoxylate transaminase / serine-glyoxylate transaminase / serine-pyruvate transaminase: agxtb, agxta.
6. Glycine <=> L-Serine. Reaction R00945 (129844835, shmt2), as in step 1 of module M00141.
7. L-Serine + Glyoxylate <=> Hydroxypyruvate + Glycine (R00588, EC 2.6.1.45). Catalysed by alanine-glyoxylate transaminase / serine-glyoxylate transaminase / serine-pyruvate transaminase: agxtb, agxta.
8. Hydroxypyruvate <=> D-Glycerate. D-Glycerate + NAD+ <=> Hydroxypyruvate + NADH + H+ (R01388, EC 1.1.1.81). Catalysed by glyoxylate/hydroxypyruvate reductase: 129827665, grhprb (129856026), 129857989. Alternatively: D-Glycerate + NADP+ <=> Hydroxypyruvate + NADPH + H+ (R01392, EC 1.1.1.79, 1.1.1.81). Catalysed by glyoxylate/hydroxypyruvate reductase: 129827665, grhprb, 129857989.
9. D-Glycerate <=> 3-Phospho-D-glycerate. Reaction R01514. No gene is listed for this step.
10. From the product of step 7: Glycine <=> Ammonia. Reaction R01221 (gldc, 129853281, dldh, 129862714, 129860986), as in step 4 of module M00621.

## O-glycan biosynthesis, mannose type (core M3) (module M00872, partly present)
1. Dolichyl phosphate D-mannose + [Protein]-L-serine <=> (Man)1 (Ser/Thr)1. Dolichyl phosphate D-mannose + [Protein]-L-serine <=> Dolichyl phosphate + G13027 (R07620, EC 2.4.1.109). Catalysed by dolichyl-phosphate-mannose-protein mannosyltransferase: pomt2 (129812872), pomt1 (129825992).
2. (Man)1 (Ser/Thr)1 <=> (GlcNAc)1 (Man)1 (Ser/Thr)1. UDP-N-acetyl-D-glucosamine + G13027 <=> UDP + G13087 (R11407, EC 2.4.1.312). Catalysed by protein O-mannose beta-1,4-N-acetylglucosaminyltransferase: 129837358, 129857589.
3. (GlcNAc)1 (Man)1 (Ser/Thr)1 <=> O-mannose core M3. G13087 + UDP-N-acetyl-D-galactosamine <=> O-mannose core M3 + UDP (R12292, EC 2.4.1.313). Catalysed by beta-1,3-N-acetylgalactosaminyltransferase 2: b3galnt2 (129863563).
4. O-mannose core M3 <=> Phospho-core M3. O-mannose core M3 + ATP <=> Phospho-core M3 + ADP (R12293, EC 2.7.1.183). Catalysed by glycoprotein-mannosyl O6-kinase: pomk (129811371).
5. New starting compound: CTP + D-Ribitol 5-phosphate <=> CDP-ribitol. CTP + D-Ribitol 5-phosphate <=> Diphosphate + CDP-ribitol (R02921, EC 2.7.7.40). Catalysed by D-ribitol-5-phosphate cytidylyltransferase: crppa (129857452).
6. CDP-ribitol + Phospho-core M3 <=> (GalNAc)1 (GlcNAc)1 (Man)1 (Rib-ol)1 (P)2 (Ser/Thr)1. Phospho-core M3 + CDP-ribitol <=> G13093 + CMP (R12294, EC 2.7.8.-). Catalysed by fukutin: fktn (129818079).
7. (GalNAc)1 (GlcNAc)1 (Man)1 (Rib-ol)1 (P)2 (Ser/Thr)1 <=> (GalNAc)1 (GlcNAc)1 (Man)1 (Rib-ol)2 (P)3 (Ser/Thr)1. G13093 + CDP-ribitol <=> G13094 + CMP (R12295, EC 2.7.8.-). Catalysed by fukutin-related protein: 129832376.
8. (GalNAc)1 (GlcNAc)1 (Man)1 (Rib-ol)2 (P)3 (Ser/Thr)1 <=> (GalNAc)1 (GlcNAc)1 (Man)1 (Rib-ol)2 (Xyl)1 (P)3 (Ser/Thr)1. UDP-D-xylose + G13094 <=> UDP + G13095 (R12244, EC 2.4.2.61). Catalysed by alpha-dystroglycan beta1,4-xylosyltransferase: rxylt1 (129866841).
9. (GalNAc)1 (GlcNAc)1 (Man)1 (Rib-ol)2 (Xyl)1 (P)3 (Ser/Thr)1 <=> (GalNAc)1 (GlcA)1 (GlcNAc)1 (Man)1 (Rib-ol)2 (Xyl)1 (P)3 (Ser/Thr)1. G13095 + UDP-D-glucuronate <=> G13096 + UDP (R12296, EC 2.4.1.-). Catalysed by beta-1,4-glucuronyltransferase 1: b4gat1 (129835356).
10. (GalNAc)1 (GlcA)1 (GlcNAc)1 (Man)1 (Rib-ol)2 (Xyl)1 (P)3 (Ser/Thr)1 <=> (GalNAc)1 (GlcA)1 (GlcNAc)1 (Man)1 (Rib-ol)2 (Xyl)2 (P)3 (Ser/Thr)1. Reaction R12297. No gene is listed for this step.
11. (GalNAc)1 (GlcA)1 (GlcNAc)1 (Man)1 (Rib-ol)2 (Xyl)2 (P)3 (Ser/Thr)1 <=> (GalNAc)1 (GlcA)2 (GlcNAc)1 (Man)1 (Rib-ol)2 (Xyl)2 (P)3 (Ser/Thr)1. Reaction R12298. No gene is listed for this step.

## Tetrahydrofolate biosynthesis, GTP => THF (module M00126, partly present)
1. GTP <=> Formamidopyrimidine nucleoside triphosphate. Reaction R00428 (129812006, 129812525, 129829100, 129852964), as in step 1 of module M00842.
2. Formamidopyrimidine nucleoside triphosphate <=> 2,5-Diaminopyrimidine nucleoside triphosphate. Reaction R05046 (129812006, 129812525, 129829100, 129852964), as in step 2 of module M00842.
3. 2,5-Diaminopyrimidine nucleoside triphosphate <=> 2,5-Diamino-6-(5'-triphosphoryl-3',4'-trihydroxy-2'-oxopentyl)-amino-4-oxopyrimidine. Reaction R05048 (129812006, 129812525, 129829100, 129852964), as in step 3 of module M00842.
4. 2,5-Diamino-6-(5'-triphosphoryl-3',4'-trihydroxy-2'-oxopentyl)-amino-4-oxopyrimidine <=> 7,8-Dihydroneopterin 3'-triphosphate. Reaction R04639 (129812006, 129812525, 129829100, 129852964), as in step 4 of module M00842.
5. 7,8-Dihydroneopterin 3'-triphosphate <=> Dihydroneopterin phosphate. Reaction R04638. No gene is listed for this step.
6. Dihydroneopterin phosphate <=> 7,8-Dihydroneopterin. Reaction R04621. No gene is listed for this step.
Alternative to steps 5-6: 7,8-Dihydroneopterin 3'-triphosphate <=> 7,8-Dihydroneopterin. 7,8-Dihydroneopterin 3'-triphosphate + 3 H2O <=> 7,8-Dihydroneopterin + 3 Orthophosphate (R04620, EC 3.1.3.1). Catalysed by alkaline phosphatase: 129815159, 129850187, 129850197, alp3 (129866091), alpi.1 (129867505), alpi.2 (129867507).
7. 7,8-Dihydroneopterin <=> 6-(Hydroxymethyl)-7,8-dihydropterin. Reaction R03504. No gene is listed for this step.
8. 6-(Hydroxymethyl)-7,8-dihydropterin <=> 6-Hydroxymethyl-7,8-dihydropterin diphosphate. Reaction R03503. No gene is listed for this step.
